ecModel (SysBioChalmers/EnzymeConstrained_humanModels): Ascorbate and aldarate metabolism
Organism: Homo sapiens
10 reactions and 7 genes.

1. (arm)
   D-glucurono-6,3-lactone + 2 H2O + NAD+ → pmet_HMR_8349  (cytosol)
   Genes: ALDH3A2 or ALDH2 or ALDH1B1 or ALDH9A1 or ALDH7A1

2. (No1)
   7.9365e-05 prot_P51648 [extracellular] + pmet_HMR_8349 [cytosol] → D-glucarate [cytosol] + 3 H+ [cytosol] + NADH [cytosol]
   Genes: ALDH3A2

3. (No2)
   7.9365e-05 prot_P05091 [extracellular] + pmet_HMR_8349 [cytosol] → D-glucarate [cytosol] + 3 H+ [cytosol] + NADH [cytosol]
   Genes: ALDH2

4. (No3)
   7.9365e-05 prot_P30837 [extracellular] + pmet_HMR_8349 [cytosol] → D-glucarate [cytosol] + 3 H+ [cytosol] + NADH [cytosol]
   Genes: ALDH1B1

5. (No4)
   7.9365e-05 prot_P49189 [extracellular] + pmet_HMR_8349 [cytosol] → D-glucarate [cytosol] + 3 H+ [cytosol] + NADH [cytosol]
   Genes: ALDH9A1

6. (No5)
   7.9365e-05 prot_P49419 [extracellular] + pmet_HMR_8349 [cytosol] → D-glucarate [cytosol] + 3 H+ [cytosol] + NADH [cytosol]
   Genes: ALDH7A1

7. HMR_6396
   dehydroascorbic acid + NADPH → ascorbate + NADP+  (cytosol)
   Genes: GLRX2 or GLRX

8. HMR_8619
   ascorbate + 3 H+ + 2 O2- → dehydroascorbic acid + 2 H2O2  (cytosol)

9. HMR_8345
   D-glucurono-6,3-lactone + H2O → glucuronate + H+  (endoplasmic reticulum)

10. (reversible)
   glucuronate + H+ → D-glucurono-6,3-lactone + H2O  (endoplasmic reticulum)

Genes: GLRX2, GLRX, ALDH3A2, ALDH2, ALDH1B1, ALDH9A1, ALDH7A1